One subsystem of Pseudomonas_putida_KT2440_SEED_model (yw595/SEED), a genome-scale metabolic model of Pseudomonas putida KT2440: 11 reactions and 16 genes.

1. (S)-3-Hydroxy-3-methylglutaryl-CoA hydro-lyase, EC 4.2.1.18
   HMG-CoA <=> H2O + 3-Methylglutaconyl-CoA  (cytosol)
   Genes: peg.4022

2. 3-Methylcrotonoyl-CoA:carbon-dioxide ligase (ADP-forming), EC 6.4.1.4
   ATP + H2CO3 + Dimethylacryloyl-CoA <=> ADP + Phosphate + H+ + 3-Methylglutaconyl-CoA  (cytosol)
   Genes: peg.4021 and peg.4023

3. L-Leucine:2-oxoglutarate aminotransferase, EC 2.6.1.6
   2-Oxoglutarate + L-Leucine <=> L-Glutamate + 4MOP  (cytosol)
   Genes: peg.3478

4. L-leucine:NAD+ oxidoreductase(deaminating), EC 1.4.1.9
   H2O + NAD + L-Leucine <=> NADH + NH3 + H+ + 4MOP  (cytosol)
   Genes: peg.4556

5. rxn07432, EC 1.2.4.4
   TPP + H+ + 4MOP => CO2 + 3-Methyl-1-hydroxybutyl-TPP  (cytosol)
   Genes: peg.4345 and peg.4346

6. rxn07433, EC 1.2.4.4
   Lipoamide + 3-Methyl-1-hydroxybutyl-TPP <=> TPP + S-(3-Methylbutanoyl)-dihydrolipoamide-E  (cytosol)
   Genes: peg.4345 and peg.4346

7. 3-methylbutanoyl-CoA:enzyme N6-(dihydrolipoyl)lysine, EC 2.3.1.168
   Dihydrolipoamide + Isovaleryl-CoA <=> CoA + S-(3-Methylbutanoyl)-dihydrolipoamide-E  (cytosol)
   Genes: peg.4347

8. 3-Methylbutanoyl-CoA:(acceptor) 2,3-oxidoreductase, EC 1.3.99.3
   FAD + Isovaleryl-CoA <=> FADH2 + Dimethylacryloyl-CoA  (cytosol)
   Genes: peg.4020

9. (S)-3-Hydroxy-3-methylglutaryl-CoA acetoacetate-lyase, EC 4.1.3.4
   HMG-CoA <=> Acetyl-CoA + Acetoacetate  (cytosol)
   Genes: (peg.3364) or (peg.3507)

10. Succinyl-CoA:3-oxo-acid CoA-transferase, EC 2.8.3.5
   Succinyl-CoA + Acetoacetate <=> Succinate + Acetoacetyl-CoA  (cytosol)
   Genes: peg.3096 and peg.3097

11. Acetoacetate:CoA ligase (AMP-forming), EC 6.2.1.16
   ATP + CoA + H+ + Acetoacetate => PPi + AMP + Acetoacetyl-CoA  (cytosol)
   Genes: (peg.3045) or (peg.3426) or (peg.4019)

Subsystem: Leucine Degradation and HMG-CoA Metabolism